beta-Alanine metabolism in an organism or community that the file does not name
Subsystem of athaliana (AuReMe/aureme_docker), a genome-scale metabolic model of an organism or community that the file does not name. It holds 11 reactions and 30 genes.

1. malonyl-CoA decarboxylase family protein, EC 4.1.1.9
   Malonyl-CoA => Acetyl-CoA + CO2_c  (cytosol)

2. beta-ureidopropionase, EC 3.5.1.6
   3-Ureidopropionate + H2O_c <=> beta-Alanine + CO2_c + NH3_c  (cytosol)
   Genes: Q8H183_AT5G64370

3. pantoate-beta-alanine ligase, EC 6.3.2.1
   ATP_c + (R)-Pantoate + beta-Alanine => AMP_c + Pyrophosphate_c + Pantothenate  (cytosol)
   Genes: Q9FKB3_AT5G48840

4. glutamate decarboxylase 2 (GAD 2), EC 4.1.1.11
   L-Aspartate_c => beta-Alanine + CO2_c  (cytosol)

5. acyl-CoA dehydrogenase-related, EC 1.3.99.3
   Propanoyl-CoA + FAD <=> FADH2 + Propenoyl-CoA  (cytosol)
   Genes: Q8RWZ3_AT3G06810

6. enoyl-CoA hydratase/isomerase family protein, EC 4.2.1.17
   3-Hydroxypropionyl-CoA <=> Propenoyl-CoA + H2O_c  (cytosol)
   Genes: Q9ZPI5_AT3G06860 or Q8W4D2_AT3G06860 or Q6NL24_AT4G16210 or O23468_AT4G16210 or Q0WRQ2_AT4G16210 or O23520_AT4G16800 or F4JML5_AT4G16800 or Q9ZPI6_AT4G29010 or Q56Y55_AT4G29010 or Q570E1_AT4G29010 or Q56ZH6_AT4G29010

7. aldehyde dehydrogenase, mitochondrial (ALDH3), EC 1.2.1.3
   beta-Aminopropion aldehyde + NAD+ + H2O_c => beta-Alanine + NADH  (cytosol)
   Genes: Q8S528_AT1G23800 or C1PID2_AT1G23800 or C1PID4_AT1G23800 or Q9SYG7_AT1G54100 or Q9SU63_AT3G48000 or Q8W033_AT4G34240 or F4JKM4_AT4G34240

8. dihydropyrimidinase, EC 3.5.2.2
   5,6-Dihydrouracil + H2O_c <=> 3-Ureidopropionate  (cytosol)
   Genes: Q9FMP3_AT5G12200 or Q56YS5_AT5G12200 or Q94K57_AT5G12200

9. copper amine oxidase, putative, EC 1.4.3.21, 1.4.3.22
   1,3-Diaminopropane + Oxygen_c + H2O_c => beta-Aminopropion aldehyde + NH3_c + H2O2  (cytosol)
   Genes: Q8L866_AT2G42490 or Q9SLB1_AT2G42490 or Q56W61_AT2G42490 or Q9M2B9_AT3G43670 or O23349_AT4G14940 or O48552_AT4G14940

10. spermidine synthase 1 (SPDSYN1) / putrescine aminopropyltransferase 1, EC 2.5.1.22
   S-Adenosylmethioninamine + Spermidine <=> 5'-Methylthioadenosine + Spermine  (cytosol)

11. 5,6-Dihydrouracil:NADP+ oxidoreductase
   5,6-Dihydrouracil + NADP+ <=> Uracil + NADPH + H+_c  (cytosol)

Genes: Q8S528_AT1G23800, C1PID2_AT1G23800, C1PID4_AT1G23800, Q9SYG7_AT1G54100, Q9SU63_AT3G48000, Q8W033_AT4G34240, F4JKM4_AT4G34240, Q8H183_AT5G64370, Q8RWZ3_AT3G06810, Q9FMP3_AT5G12200, Q56YS5_AT5G12200, Q94K57_AT5G12200, Q9FKB3_AT5G48840, Q9ZPI5_AT3G06860, Q8W4D2_AT3G06860, Q6NL24_AT4G16210, O23468_AT4G16210, Q0WRQ2_AT4G16210, O23520_AT4G16800, F4JML5_AT4G16800, Q9ZPI6_AT4G29010, Q56Y55_AT4G29010, Q570E1_AT4G29010, Q56ZH6_AT4G29010, Q8L866_AT2G42490, Q9SLB1_AT2G42490, Q56W61_AT2G42490, Q9M2B9_AT3G43670, O23349_AT4G14940, O48552_AT4G14940